Cofactor and Prosthetic Group Biosynthesis in Saprospira grandis str. Lewin
Subsystem of KBase model GCF_000250635.1, a genome-scale metabolic model of Saprospira grandis str. Lewin. It holds 4 reactions and 4 genes.
The model file names no subsystems; reactions are grouped by the subsystem or pathway that their identifiers have in BiGG, VMH, KEGG or MetaCyc, so a group may be only a fragment of its pathway.

1. Biotin synthase, EC 2.8.1.6
   S-Adenosyl-L-methionine + S + Dethiobiotin => L-Methionine + H+ + BIOT + 5'-Deoxyadenosine  (cytosol)
   Genes: SGRA_RS16975

2. thiazole phosphate synthesis
   ATP + L-Tyrosine + L-Cysteine + 1-deoxy-D-xylulose5-phosphate => H2O + CO2 + PPi + AMP + L-Alanine + 2 H+ + 4-Methyl-5--2-phosphoethyl-thiazole + 4-Hydroxy-benzylalcohol  (cytosol)
   Genes: SGRA_RS06510 and SGRA_RS05800 and SGRA_RS14590

3. S-adenosylmethione:2-demethylmenaquinone methyltransferase
   S-Adenosyl-L-methionine + 2-Demethylmenaquinone 8 => S-Adenosyl-homocysteine + H+ + Menaquinone 8  (cytosol)

4. 4-amino-2-methyl-5-phosphomethylpyrimidine synthetase
   H2O + NAD + AIR => NADH + 2 Formate + 4 H+ + 4-Amino-5-phosphomethyl-2-methylpyrimidine  (cytosol)

Genes: SGRA_RS16975, SGRA_RS06510, SGRA_RS05800, SGRA_RS14590